Peptidoglycan biosynthesis in Aerococcus christensenii
Subsystem of 87541.3 (emmamglass/bacterialvaginosis_interactions), a genome-scale metabolic model of Aerococcus christensenii. It holds 7 reactions and 7 genes.
The model file names no subsystems; reactions are grouped by the subsystem or pathway that their identifiers have in BiGG, VMH, KEGG or MetaCyc, so a group may be only a fragment of its pathway.
The model names genes by KEGG entries, such as acg:AWM71_05850. These are probably homologs, not this organism's own genes.

reaction | equation | compartment | EC | gene rule | PMID
Udp-N-Acetylmuramoyl-L-Alanyl-D-Glutamate:L-Lysine Gamma-Ligase (Adp-Forming) | L-Lysine + UDP-N-acetylmuramoyl-L-alanyl-D-glutamate + ATP => UDP-N-acetylmuramoyl-L-alanyl-D-glutamyl-L-lysine + ADP + Phosphate + H+ | cytosol | 6.3.2.7 | acg:AWM71_05850 | -
Udp-N-Acetylmuramoyl-L-Alanyl-D-Glutamyl-L-Lysine:Alanyl-D-Alanine Ligase (Adp-Forming) | UDP-N-acetylmuramoyl-L-alanyl-D-glutamyl-L-lysine + ATP + Ala-Ala <=> UDP-N-acetylmuramoyl-L-alanyl-D-glutamyl-L-lysyl-D-alanyl-D-alanine + ADP + Phosphate + H+ | cytosol | 6.3.2.10 | net:Neut_0908 or acg:AWM71_04315 or halk:CUU95_12670 | -
Undecaprenyl-diphosphate phosphohydrolase | Bactoprenyl diphosphate + H2O => Phosphate + 2 H+ + Undecaprenylphosphate | cytosol | 3.6.1.27 | acg:AWM71_05470 | -
Udpmurac(Oyl-L-Ala-D-Gamma-Glu-L-Lys-D-Ala-D-Ala):Undecaprenyl-Phosphate Phospho-N-Acetylmuramoyl-Pentapeptide-Transferase | Undecaprenylphosphate + UDPMurAc(oyl-L-Ala-D-gamma-Glu-L-Lys-D-Ala-D-Ala) <=> MurAc(oyl-L-Ala-D-gamma-Glu-L-Lys-D-Ala-D-Ala)-diphospho- undecaprenol + UMP | cytosol | 2.7.8.13 | acg:AWM71_00865 | -
Udp-N-Acetylmuramoyl-L-Alanyl-Gamma-D-Glutamyl-Meso-2,6-Diaminopimeloyl-D-Alanyl-D-Alanine:Undecaprenyl-Phosphate Phospho-N-Acetylmuramoyl-Pentapeptide-Transferase | UDP-N-acetylmuramoyl-L-alanyl-D-glutamyl-6-carboxy-L-lysyl-D-alanyl- D-alanine + Undecaprenylphosphate <=> Undecaprenyl-diphospho-N-acetylmuramoyl-L-alanyl-D-glutamyl-meso-2-6-diaminopimeloyl-D-alanyl-D-alanine + UMP | cytosol | 2.7.8.13 | acg:AWM71_00865 | -
Udp-N-Acetyl-D-Glucosamine:Undecaprenyl-Diphospho-N-Acetylmuramoyl-L-Alanyl-Gamma-D-Glutamyl-Meso-2,6-Diaminopimeloyl-D-Alanyl-D-Alanine 4-Beta-N-Acetylglucosaminlytransferase | Undecaprenyl-diphospho-N-acetylmuramoyl-L-alanyl-D-glutamyl-meso-2-6-diaminopimeloyl-D-alanyl-D-alanine + UDP-N-acetylglucosamine <=> Undecaprenyl-diphospho-N-acetylmuramoyl--N-acetylglucosamine-L-ala-D-glu-meso-2-6-diaminopimeloyl-D-ala-D-ala + UDP | cytosol | 2.4.1.227 | acg:AWM71_00855 | -
Udp-N-Acetyl-D-Glucosamine:N-Acetyl-Alpha-D-Muramyl(Oyl-L-Ala-Gamma-D-Glu-L-Lys-D-Ala-D-Ala)-Diphosphoundecaprenol 4-Beta-N-Acetylglucosaminlytransferase | UDP-N-acetylglucosamine + MurAc(oyl-L-Ala-D-gamma-Glu-L-Lys-D-Ala-D-Ala)-diphospho- undecaprenol <=> Undecaprenyl-diphospho-N-acetylmuramoyl-(N-acetylglucosamine)-L-alanyl-gamma-D-glutamyl-L-lysyl-D-alanyl-D-alanine + UDP | cytosol | 2.4.1.227 | acg:AWM71_00855 | -

Genes: acg:AWM71_00865, net:Neut_0908, acg:AWM71_04315, halk:CUU95_12670, acg:AWM71_05850, acg:AWM71_05470, acg:AWM71_00855